Path2Models BMID000000141925: Chloroalkane and chloroalkene degradation
Organism: Caulobacter segnis (strain ATCC 21756 / DSM 7131 / JCM 7823 / NBRC 15250 / LMG 17158 / TK0059)
11 reactions and 11 genes.
The model assigns no subsystems; reactions are grouped by the KEGG pathway of their KEGG reaction, so a group may be only a fragment of its pathway. Arrows are two-way because the pipeline did not curate directions.

- H2O + (E)-1,3-dichloropropene <=> H(+) + Cl(-) + 3-chloroprop-2-en-1-ol in the intracellular. trans-1,3-Dichloropropene chlorohydrolase (EC 3.8.1.5), encoded by Cseg_2706.
- H(+) + NADH(2-) + trans-3-Chloroallyl aldehyde <=> 3-chloroprop-2-en-1-ol + NAD(+) in the intracellular. trans-3-Chloro-2-propene-1-ol:NAD+ oxidoreductase (EC 1.1.1.1), encoded by Cseg_1190 or Cseg_3013 or Cseg_3464 or Cseg_3521.
- H(+) + NADH(2-) + cis-3-Chloroallyl aldehyde <=> cis-3-chloroprop-2-en-1-ol + NAD(+) in the intracellular. cis-3-chloro-2-propene-1-ol:NAD+ oxidoreductase (EC 1.1.1.1), encoded by Cseg_1190 or Cseg_3013 or Cseg_3464 or Cseg_3521.
- H2O + (Z)-1,3-dichloropropene <=> H(+) + Cl(-) + cis-3-chloroprop-2-en-1-ol in the intracellular. cis-1,3-Dichloropropene chlorohydrolase (EC 3.8.1.5), encoded by Cseg_2706.
- H(+) + glycolate + Cl(-) <=> chloroacetate + H2O in the intracellular. Chloroacetic acid halidohydrolase (EC 3.8.1.10, 3.8.1.2, 3.8.1.3, 3.8.1.9), encoded by Cseg_0602.
- 2 H(+) + NADH(2-) + chloroacetate <=> chloroacetaldehyde + H2O + NAD(+) in the intracellular. Chloroacetaldehyde:NAD+ oxidoreductase (EC 1.2.1.-, 1.2.1.3), encoded by Cseg_0581 or Cseg_2668 or Cseg_4065.
- 4 H(+) + 3 Cl(-) + glyoxylate + NAD(+) <=> H(+) + NADH(2-) + trichloroethene + H2O + dioxygen in the intracellular. toluene dioxygenase (EC 1.14.12.11), encoded by Cseg_0159 or Cseg_3012.
- 5 H(+) + 2 formate + 3 Cl(-) + NAD(+) <=> H(+) + NADH(2-) + trichloroethene + 2 H2O + dioxygen in the intracellular. toluene dioxygenase (EC 1.14.12.11), encoded by Cseg_0159 or Cseg_3012.
- H2O + 1,2-dichloroethane <=> H(+) + 2-chloroethanol + Cl(-) in the intracellular. 1,2-Dichloroethane halidohydrolase (EC 3.8.1.5), encoded by Cseg_2706.
- H2O + trans-3-Chloroallyl aldehyde <=> 2 H(+) + 3-chloroacrylate in the intracellular. R05237 (EC 1.2.1.3), encoded by Cseg_0581 or Cseg_2668 or Cseg_4065.
- H2O + cis-3-Chloroallyl aldehyde <=> 2 H(+) + cis-3-Chloroacrylic acid in the intracellular. R05238 (EC 1.2.1.3), encoded by Cseg_0581 or Cseg_2668 or Cseg_4065.

Genes: Cseg_0602, Cseg_2706, Cseg_1190, Cseg_3013, Cseg_3464, Cseg_3521, Cseg_0581, Cseg_2668, Cseg_4065, Cseg_0159, Cseg_3012